AGORA2 Escherichia coli P0302293 10: Phenylalanine metabolism
Organism: Escherichia coli P0302293 10
27 reactions and 28 genes.

reaction | equation | compartment | EC | gene rule | PMID
3HCINNMH: 3-hydroxycinnamate hydroxylase | 3-hydroxycinnamic acid + H+ + NADH + O2 => 2,3-dihydroxicinnamic acid + H2O + NAD+ | cytosol | 1.14.13.- | ECP030229310_RS04445 | -
3HPPPNH: 3-(3-hydroxy-phenyl)propionate hydroxylase | 3-(3-hydroxy-phenyl)propionate + H+ + NADH + O2 => 3-(2,3-Dihydroxyphenyl)propanoate + H2O + NAD+ | cytosol | 1.14.13.- | ECP030229310_RS04445 | -
CINNDO: Cinnamate dioxygenase | trans-Cinnamate + H+ + NADH + O2 => cis-3-(3-carboxyethenyl)-3,5-cyclohexadiene-1,2-diol + NAD+ | cytosol | 1.14.12.19, 1.14.12.- | ECP030229310_RS16395 or ECP030229310_RS16400 | -
DHCIND: 2,3-dihydroxycinnamate dehydrogenase | cis-3-(3-carboxyethenyl)-3,5-cyclohexadiene-1,2-diol + NAD+ => 2,3-dihydroxicinnamic acid + H+ + NADH | cytosol | 1.3.1.87 | ECP030229310_RS16410 | -
DDPA: 3-deoxy-D-arabino-heptulosonate 7-phosphate synthetase | D-Erythrose 4-phosphate + H2O + Phosphoenolpyruvate => 2-Dehydro-3-deoxy-D-arabino-heptonate 7-phosphate + phosphate | cytosol | 4.1.2.15 | unknown gene and (ECP030229310_RS16725 or ECP030229310_RS12110 or ECP030229310_RS06450) and unknown gene | -
DHQS: 3-dehydroquinate synthase | 2-Dehydro-3-deoxy-D-arabino-heptonate 7-phosphate => 3-Dehydroquinate + phosphate | cytosol | 4.2.3.4 | ECP030229310_RS20615 | -
DHQTi: 3-dehydroquinate dehydratase, irreversible | 3-Dehydroquinate => 3-Dehydroshikimate + H2O | cytosol | 4.2.1.10 | ECP030229310_RS12045 | -
SHK3Dr: shikimate dehydrogenase | 3-Dehydroshikimate + H+ + NADPH <=> NADP+ + Shikimate | cytosol | 1.1.1.25 | ECP030229310_RS01110 or ECP030229310_RS12040 | -
SHKK: shikimate kinase | ATP + Shikimate => ADP + H+ + Shikimate 5-phosphate | cytosol | 2.7.1.71 | 1116079.3.3921_1.peg | -
PSCVT: 3-phosphoshikimate 1-carboxyvinyltransferase | Phosphoenolpyruvate + Shikimate 5-phosphate <=> 5-O-(1-Carboxyvinyl)-3-phosphoshikimate + phosphate | cytosol | 2.5.1.19 | 1116079.3.1408_6.peg | -
CHORS: chorismate synthase | 5-O-(1-Carboxyvinyl)-3-phosphoshikimate => chorismate + phosphate | cytosol | 4.2.3.5 | 1116079.3.2907_9.peg | -
CHORM: chorismate mutase | chorismate => Prephenate | cytosol | 5.4.99.5 | 1116079.3.3162_10_13.peg or 1116079.3.3163_10_23.peg | -
LARGNAT: L-arogenate:2-oxoglutarate aminotransferase | L-Arogenate + Oxaloacetate <=> L-aspartate + Prephenate | cytosol | 2.6.1.57 | 1116079.3.1428_21.peg or 1116079.3.2615_20.peg or 1116079.3.4602_16.peg or 1116079.3.4922_21.peg | -
PPNDH: prephenate dehydratase | H+ + Prephenate => CO2 + H2O + keto-phenylpyruvate | cytosol | 4.2.1.51 | 1116079.3.3162_10_13.peg | -
PHETA1: Phenylalanine Transaminase | 2-Oxoglutarate + L-phenylalanine <=> L-glutamate + keto-phenylpyruvate | cytosol | 2.6.1.1, 2.6.1.42, 2.6.1.5, 2.6.1.57, 2.6.1.58, 2.6.1.9 | 1116079.3.1428_21.peg or 1116079.3.2615_20.peg or 1116079.3.4602_16.peg or 1116079.3.4922_21.peg | -
PPOR: Phenylpyruvate:Oxygen Oxidoreductase (Hydroxylating, Decarboxylating) | O2 + keto-phenylpyruvate => 2-Hydroxyphenylacetate + CO2 | cytosol | 1.13.11.27 | ECP030229310_RS25010 | -
HKNDDH: 2-hydroxy-6-ketonona-2,4-dienedioic acid hydrolase | H2O + 2-Hydroxy-6-oxonona-2,4-diene-1,9-dioate => H+ + 2-Oxopent-4-enoate + Succinate | cytosol | 3.7.1.- | ECP030229310_RS04455 | -
OP4ENH: 2-oxopent-4-enoate hydratase | H2O + 2-Oxopent-4-enoate => 4-Hydroxy-2-oxopentanoate | cytosol | 4.2.1.80 | ECP030229310_RS04460 | -
HOPNTAL: 4-hydroxy-2-oxopentanoate aldolase | 4-Hydroxy-2-oxopentanoate => Acetaldehyde + Pyruvate | cytosol | 4.1.3.39 | ECP030229310_RS04470 | -
HKNTDH: 2-hydroxy-6-ketononotrienedioate hydrolase | H2O + 2-hydroxy-6-ketononatrienedioate => Fumarate + H+ + 2-Oxopent-4-enoate | cytosol | 3.7.1.14 | ECP030229310_RS04455 | -
MELTOX: Melilotate 3-monooxygenase | H+ + Melilotate + NADH + O2 => 3-(2,3-Dihydroxyphenyl)propanoate + H2O + NAD+ | cytosol | 1.14.13.4 | ECP030229310_RS04445 | -
PPPNDO: Phenylpropanoate Dioxygenase | H+ + NADH + O2 + Phenylpropanoate => cis-3-(3-carboxyethyl)-3,5-cyclohexadiene-1,2-diol + NAD+ | cytosol | 1.14.12.19 | ECP030229310_RS16395 or ECP030229310_RS16400 or (ECP030229310_RS16415 and ECP030229310_RS16405) | -
DHPPD: 2,3-dihydroxyphenylpropionate dehydrogenase | cis-3-(3-carboxyethyl)-3,5-cyclohexadiene-1,2-diol + NAD+ => 3-(2,3-Dihydroxyphenyl)propanoate + H+ + NADH | cytosol | 1.3.1.87 | ECP030229310_RS16410 | -
r0545: Phenylacetaldehyde:NAD+ Oxidoreductase Phenylalanine Metabolism Styrene Degradation | H2O + NAD+ + phenylacetaldehyde => 2 H+ + NADH + phenylacetate | cytosol | 1.2.1.5 | ECP030229310_RS10635 | -
PACCOAL: Phenylacetate Coenzyme A Ligase | ATP + CoA + phenylacetate => AMP + phenylacetyl-CoA(4-) + Diphosphate | cytosol | 6.2.1.30 | ECP030229310_RS10700 | -
PHACOAO: predicted multicomponent oxygenase/reductase subunit for phenylacetic acid degradation | H2O + O2 + phenylacetyl-CoA(4-) => cis-dihydrodiol derivative of phenylacetyl-CoA | cytosol | 1.14.13.149 | - | -
KACOAT2: Beta-ketoadipyl-CoA thiolase | CoA + cis-dihydrodiol derivative of phenylacetyl-CoA + H2O => Acetyl-CoA + 3-hydroxyadipyl-CoA | cytosol | 2.3.1.16 | - | -